One subsystem of iNovo_hypo_demeth_2022 (GLBRC/iNovo), a genome-scale metabolic model of an organism or community that the file does not name: 4 reactions and 9 genes.
The model file names no subsystems; reactions are grouped by the subsystem or pathway that their identifiers have in BiGG, VMH, KEGG or MetaCyc, so a group may be only a fragment of its pathway.

1. L-Phenylalanine:2-oxoglutarate aminotransferase
   Phenylalanine + 2-Oxoglutarate <=> Phenylpyruvate + L-glutamate  (cytosol)
   Genes: SARO_RS02235 or SARO_RS03470 or SARO_RS03955

2. succinyl-CoA acetyl-CoA C-acyltransferase
   CoA + 3-oxoadipyl-CoA => Succinyl-CoA + Acetyl-CoA  (cytosol)
   Genes: SARO_RS04340

3. 4-hydroxy-2-oxopentanoate hydrolase
   2-oxopent-4-enoate + water => 4-hydroxy-2-oxopentanoate  (cytosol)
   Genes: SARO_RS17075 or SARO_RS18430 or SARO_RS19315

4. 4-hydroxy-2-pentanoate pyruvate-lyase
   4-hydroxy-2-oxopentanoate => Acetaldehyde + Pyruvate  (cytosol)
   Genes: SARO_RS17065 or SARO_RS19305

Genes: SARO_RS02235, SARO_RS03470, SARO_RS03955, SARO_RS17065, SARO_RS19305, SARO_RS04340, SARO_RS17075, SARO_RS18430, SARO_RS19315

Subsystem: Phenylalanine metabolism